Cardiolipin Biosynthesis CL(14:0/18:0/16:1(9Z)/16:1(9Z)) (SMP0200543)

Organism: Homo sapiens
Category: Metabolite Pathway / Metabolic

Summary
Cardiolipin (CL) is an important component of the inner mitochondrial membrane where it constitutes about 20% of the total lipid composition. It is essential for the optimal function of numerous enzymes that are involved in mitochondrial energy metabolism (Wikipedia). Cardiolipin biosynthesis occurs mainly in the mitochondria, but there also exists an alternative synthesis route for CDP-diacylglycerol that takes place in the endoplasmic reticulum. This second route may supplement this pathway. All membrane-localized enzymes are coloured dark green in the image. First, dihydroxyacetone phosphate (or glycerone phosphate) from glycolysis is used by the cytosolic enzyme glycerol-3-phosphate dehydrogenase [NAD(+)] to synthesize sn-glycerol 3-phosphate. Second, the mitochondrial outer membrane enzyme glycerol-3-phosphate acyltransferase esterifies an acyl-group to the sn-1 position of sn-glycerol 3-phosphate to form 1-acyl-sn-glycerol 3-phosphate (lysophosphatidic acid or LPA). Third, the enzyme 1-acyl-sn-glycerol-3-phosphate acyltransferase converts LPA into phosphatidic acid (PA or 1,2-diacyl-sn-glycerol 3-phosphate) by esterifying an acyl-group to the sn-2 position of the glycerol backbone. PA is then transferred to the inner mitochondrial membrane to continue cardiolipin synthesis. Fourth, magnesium-dependent phosphatidate cytidylyltransferase catalyzes the conversion of PA into CDP-diacylglycerol. Fifth, CDP-diacylglycerol--glycerol-3-phosphate 3-phosphatidyltransferase synthesizes phosphatidylglycerophosphate (PGP). Sixth, phosphatidylglycerophosphatase and protein-tyrosine phosphatase dephosphorylates PGP to form phosphatidylglycerol (PG). Last, cardiolipin synthase catalyzes the synthesis of cardiolipin by transferring a phosphatidyl group from a second CDP-diacylglycerol to PG. It requires a divalent metal cation cofactor.

Proteins
Glycerol-3-phosphate dehydrogenase [NAD(+)], cytoplasmic (GPD1, P21695); 1-Acyl-sn-glycerol-3-phosphate acyltransferase epsilon (AGPAT5, Q9NUQ2); Phosphatidate cytidylyltransferase 2 (CDS2, O95674); CDP-diacylglycerol--glycerol-3-phosphate 3-phosphatidyltransferase, mitochondrial (PGS1, Q32NB8); Phosphatidylglycerophosphatase and protein-tyrosine phosphatase 1 (PTPMT1, Q8WUK0); Cardiolipin synthase (CRLS1, Q9UJA2); Glycerol-3-phosphate acyltransferase

Genes in the diagram
GPAM

Metabolites
CDP-DG(14:0/18:0); CDP-DG(16:1(9Z)/16:1(9Z)); Coenzyme A; Cytidine monophosphate; Cytidine triphosphate; Dihydroxyacetone phosphate; Glycerol 3-phosphate; Hydrogen Ion; LysoPA(14:0/0:0); NAD; NADH; PA(14:0/18:0); PG(16:0/16:0); PGP(14:0/18:0); Phosphate; Pyrophosphate; Stearoyl-CoA; Tetradecanoyl-CoA ; Water

Reactions among these elements
1. Dihydroxyacetone phosphate + NADH => Glycerol 3-phosphate + NAD; catalysed by Glycerol-3-phosphate dehydrogenase [NAD(+)], cytoplasmic (GPD1)
2. CDP-DG(14:0/18:0) + Glycerol 3-phosphate => PGP(14:0/18:0) + Cytidine monophosphate; catalysed by CDP-diacylglycerol--glycerol-3-phosphate 3-phosphatidyltransferase, mitochondrial
3. Tetradecanoyl-CoA  + Glycerol 3-phosphate => Coenzyme A + LysoPA(14:0/0:0); catalysed by Glycerol-3-phosphate acyltransferase (GPAM), glycerol-3-phosphate acyltransferase
4. LysoPA(14:0/0:0) + Stearoyl-CoA => Coenzyme A + PA(14:0/18:0); catalysed by 1-Acyl-sn-glycerol-3-phosphate acyltransferase epsilon

References
PMID 16678169, PMID 21173190, PMID 22409430, PMID 18238778, PMID 16460752, PMID 24549054, PMID 7772607, PMID 14702039, PMID 17974005